KBase model GCF_000143085.1: Thiamine metabolism
Organism: Nitrosococcus watsonii C-113
6 reactions and 5 genes.
The model file names no subsystems; reactions are grouped by the subsystem or pathway that their identifiers have in BiGG, VMH, KEGG or MetaCyc, so a group may be only a fragment of its pathway.

- ATP + Toxopyrimidine ⇌ ADP + H+ + 4-Amino-5-phosphomethyl-2-methylpyrimidine in the cytosol. ATP:4-amino-5-hydroxymethyl-2-methylpyrimidine 5-phosphotransferase (EC 2.7.1.49), encoded by NWAT_RS05680.
- ATP + H+ + 4-Amino-5-phosphomethyl-2-methylpyrimidine ⇌ ADP + 4-Amino-2-methyl-5-diphosphomethylpyrimidine in the cytosol. ATP:4-amino-2-methyl-5-phosphomethylpyrimidine phosphotransferase (EC 2.7.4.7), encoded by NWAT_RS05680.
- 4-Methyl-5--2-phosphoethyl-thiazole + 4-Amino-2-methyl-5-diphosphomethylpyrimidine ⇌ PPi + Thiamine phosphate in the cytosol. 2-methyl-4-amino-5-hydroxymethylpyrimidine-diphosphate:4-methyl-5-(2-phosphoethyl)-thiazole 2-methyl-4-aminopyridine-5-methenyltransferase (EC 2.5.1.3), encoded by NWAT_RS12155.
- ATP + H+ + Thiamine phosphate ⇌ ADP + TPP in the cytosol. ATP:thiamin-phosphate phosphotransferase (EC 2.7.4.16), encoded by NWAT_RS11310.
- Glycine → 3 H+ + Iminoglycine in the cytosol. glycine oxidase (EC 1.4.3.19), encoded by NWAT_RS10300.
- Pyruvate + H+ + Glyceraldehyde3-phosphate → CO2 + 1-deoxy-D-xylulose5-phosphate in the cytosol. 1-Deoxy-D-xylulose-5-phosphate pyruvate-lyase (carboxylating) (EC 2.2.1.7), encoded by NWAT_RS06765.